One subsystem of Path2Models BMID000000141905, a genome-scale metabolic model of Halorhodospira halophila (strain DSM 244 / SL1): 30 reactions and 49 genes.
The model assigns no subsystems; reactions are grouped by the KEGG pathway of their KEGG reaction, so a group may be only a fragment of its pathway. Arrows are two-way because the pipeline did not curate directions.

1. Ectoine hydro-lyase, EC 4.2.1.108
   H2O + ectoine zwitterion <-> N(4)-acetyl-L-2,4-diaminobutyric acid zwitterion  (intracellular)
   Genes: Hhal_1734 or MetaCyc_GI3I_1778_MONOMER

2. L-2,4-diaminobutyrate acetyltransferase, EC 2.3.1.178
   H(+) + CoA + N(4)-acetyl-L-2,4-diaminobutyric acid zwitterion <-> acetyl-CoA(4-) + L-2,4-diazaniumylbutyrate  (intracellular)
   Genes: Hhal_1732 or MetaCyc_GI3I_1776_MONOMER

3. L-2,4-diaminobutyrate:2-oxoglutarate 4-aminotransferase, EC 2.6.1.-, 2.6.1.76
   2-oxoglutarate + L-2,4-diazaniumylbutyrate <-> L-aspartate 4-semialdehyde + L-glutamate  (intracellular)
   Genes: Hhal_1733 or MetaCyc_GI3I_1777_MONOMER

4. L-Aspartate-4-semialdehyde:NADP+ oxidoreductase (phosphorylating), EC 1.2.1.11
   H(+) + 4-phosphonato-L-aspartic acid(2-) + NADPH <-> L-aspartate 4-semialdehyde + NADP(+) + phosphate  (intracellular)
   Genes: Hhal_1808 or MetaCyc_GI3I_1854_MONOMER

5. L-Homoserine:NAD+ oxidoreductase, EC 1.1.1.3
   H(+) + NADH(2-) + L-aspartate 4-semialdehyde <-> L-homoserine zwitterion + NAD(+)  (intracellular)
   Genes: Hhal_0125

6. ATP:L-homoserine O-phosphotransferase, EC 2.7.1.39
   H(+) + O-phosphonato-L-homoserine(2-) + ADP <-> ATP + L-homoserine zwitterion  (intracellular)
   Genes: Hhal_1390

7. L-homoserine:NADP+ oxidoreductase, EC 1.1.1.3
   H(+) + L-aspartate 4-semialdehyde + NADPH <-> L-homoserine zwitterion + NADP(+)  (intracellular)
   Genes: Hhal_0125 or MetaCyc_GI3I_128_MONOMER

8. D-Glycerate:NADP+ 2-oxidoreductase, EC 1.1.1.79, 1.1.1.81, 1.1.1.92
   H(+) + 3-hydroxypyruvate + NADPH <-> D-glycerate + NADP(+)  (intracellular)
   Genes: Hhal_1267 or Hhal_0010 or MetaCyc_GI3I_1304_MONOMER

9. D-Glycerate:NAD+ 2-oxidoreductase, EC 1.1.1.26, 1.1.1.29, 1.1.1.79, 1.1.1.81
   H(+) + NADH(2-) + 3-hydroxypyruvate <-> D-glycerate + NAD(+)  (intracellular)
   Genes: Hhal_0010 or Hhal_1267

10. ATP:(R)-glycerate 2-phosphotransferase, EC 2.7.1.165, 2.7.1.31
   H(+) + 2-phospho-D-glycerate + ADP <-> D-glycerate + ATP  (intracellular)
   Genes: MetaCyc_GI3I_1304_MONOMER

11. 3-Phospho-D-glycerate:NAD+ 2-oxidoreductase, EC 1.1.1.95
   H(+) + NADH(2-) + 3-phospho-hydroxypyruvate <-> 3-phospho-D-glycerate + NAD(+)  (intracellular)
   Genes: Hhal_0569 or MetaCyc_GI3I_580_MONOMER

12. 2-Phospho-D-glycerate 2,3-phosphomutase, EC 5.4.2.1, 5.4.2.4
   3-phospho-D-glycerate <-> 2-phospho-D-glycerate  (intracellular)
   Genes: Hhal_1264 or MetaCyc_GI3I_1903_MONOMER or MetaCyc_GI3I_1301_MONOMER

13. dihydrolipoylprotein:NAD+ oxidoreductase, EC 1.8.1.4
   H(+) + NADH(2-) + lipoylprotein <-> dihydrolipoylprotein + NAD(+)  (intracellular)
   Genes: Hhal_0645 or Hhal_1035 or Hhal_1084

14. S-aminomethyldihydrolipoylprotein:(6S)-tetrahydrofolate aminomethyltransferase (ammonia-forming), EC 2.1.2.10
   NH4(+) + dihydrolipoylprotein + (6R)-5,10-methylenetetrahydrofolate <-> (6S)-5,6,7,8-tetrahydrofolate + S(8)-aminomethyldihydrolipoylprotein  (intracellular)
   Genes: Hhal_1190 or Hhal_0902

15. glycine:lipoylprotein oxidoreductase (decarboxylating and acceptor-aminomethylating), EC 1.4.4.2
   CO(2) + S(8)-aminomethyldihydrolipoylprotein <-> glycine + lipoylprotein  (intracellular)
   Genes: Hhal_1192 or Hhal_1194

16. 5,10-Methylenetetrahydrofolate:glycine hydroxymethyltransferase, EC 2.1.2.1
   (6R)-5,10-methylenetetrahydrofolate + H2O + glycine <-> L-serine + (6S)-5,6,7,8-tetrahydrofolate  (intracellular)
   Genes: Hhal_0902 or Hhal_1190 or MetaCyc_GI3I_934_MONOMER

17. O-phospho-L-serine phosphohydrolase, EC 3.1.3.2, 3.1.3.26, 3.1.3.3, 3.1.3.8
   H2O + O-phospho-L-serine <-> L-serine + phosphate  (intracellular)
   Genes: Hhal_1390 or Hhal_1598 or MetaCyc_GI3I_1429_MONOMER or MetaCyc_GI3I_1639_MONOMER

18. L-serine ammonia-lyase, EC 4.2.1.13, 4.3.1.15, 4.3.1.17, 4.3.1.19
   NH4(+) + pyruvate <-> L-serine  (intracellular)
   Genes: Hhal_1177

19. CDP-diacylglycerol:L-serine 3-phosphatidyltransferase, EC 2.7.8.8
   H(+) + CMP + 3-sn-phosphatidyl-L-serine <-> a CDP-diacylglycerol + L-serine  (intracellular)
   Genes: Hhal_0691 or MetaCyc_GI3I_711_MONOMER

20. L-serine hydro-lyase [adding 1-C-(indol-3-yl)glycerol 3-phosphate; L-tryptophan and glyceraldehyde-3-phosphate-forming], EC 4.2.1.20
   H2O + D-glyceraldehyde 3-phosphate + L-tryptophan zwitterion <-> L-serine + (1S,2R)-1-C-(indol-3-yl)glycerol 3-phosphate(2-)  (intracellular)
   Genes: Hhal_1642 or Hhal_1803 or Hhal_1804 or MetaCyc_GI3I_1683_MONOMER or MetaCyc_GI3I_1849_MONOMER or MetaCyc_GI3I_1850_MONOMER

21. L-Serine:glyoxylate aminotransferase, EC 2.6.1.45
   L-serine + glyoxylate <-> glycine + 3-hydroxypyruvate  (intracellular)
   Genes: Hhal_0902

22. L-serine hydro-lyase (adding homocysteine; L-cystathionine-forming), EC 4.2.1.22
   H2O + L-cystathionine dizwitterion <-> homocysteine zwitterion + L-serine  (intracellular)
   Genes: MetaCyc_GI3I_1737_MONOMER

23. Trimethylaminoacetate:L-homosysteine S-methyltransferase, EC 2.1.1.5
   homocysteine zwitterion + betaine <-> N,N-dimethylglycine zwitterion + L-methionine zwitterion  (intracellular)
   Genes: Hhal_2154

24. L-threonine:NAD+ oxidoreductase, EC 1.1.1.103
   2 H(+) + NADH(2-) + L-2-amino-3-oxobutanoate <-> L-threonine zwitterion + NAD(+)  (intracellular)
   Genes: MetaCyc_GI3I_89_MONOMER

25. L-threonine ammonia-lyase (2-oxobutanoate-forming), EC 4.3.1.19
   NH4(+) + 2-oxobutanoate <-> L-threonine zwitterion  (intracellular)
   Genes: Hhal_1177 or MetaCyc_GI3I_1214_MONOMER

26. O-phospho-L-homoserine phosphate-lyase (adding water;L-threonine-forming), EC 4.2.3.1, 4.2.99.2
   O-phosphonato-L-homoserine(2-) + H2O <-> L-threonine zwitterion + phosphate  (intracellular)
   Genes: Hhal_0124 or MetaCyc_GI3I_127_MONOMER

27. 3-Phosphoserine:2-oxoglutarate aminotransferase, EC 2.6.1.52
   2-oxoglutarate + O-phospho-L-serine <-> 3-phospho-hydroxypyruvate + L-glutamate  (intracellular)
   Genes: Hhal_0570 or MetaCyc_GI3I_581_MONOMER

28. ATP:L-aspartate 4-phosphotransferase, EC 2.7.2.4
   ATP + L-aspartate(1-) <-> 4-phosphonato-L-aspartic acid(2-) + ADP  (intracellular)
   Genes: Hhal_1652 or MetaCyc_GI3I_1695_MONOMER

29. L-cystathionine cysteine-lyase (deaminating; 2-oxobutanoate-forming), EC 4.4.1.1
   H2O + L-cystathionine dizwitterion <-> NH4(+) + 2-oxobutanoate + L-cysteine zwitterion  (intracellular)
   Genes: MetaCyc_GI3I_1737_MONOMER

30. aminoacetone:oxygen oxidoreductase(deaminating), EC 1.4.3.21, 1.4.3.4
   NH4(+) + hydrogen peroxide + methylglyoxal <-> ammonioacetone + H2O + dioxygen  (intracellular)

Genes: Hhal_1264, MetaCyc_GI3I_1903_MONOMER, MetaCyc_GI3I_1301_MONOMER, Hhal_1734, MetaCyc_GI3I_1778_MONOMER, Hhal_1732, MetaCyc_GI3I_1776_MONOMER, Hhal_1733, MetaCyc_GI3I_1777_MONOMER, Hhal_0569, MetaCyc_GI3I_580_MONOMER, Hhal_0010, Hhal_1267, Hhal_1652, MetaCyc_GI3I_1695_MONOMER, Hhal_0570, MetaCyc_GI3I_581_MONOMER, Hhal_1390, Hhal_1598, MetaCyc_GI3I_1429_MONOMER, MetaCyc_GI3I_1639_MONOMER, Hhal_0902, Hhal_1190, MetaCyc_GI3I_934_MONOMER, Hhal_1177, MetaCyc_GI3I_1214_MONOMER, Hhal_0124, MetaCyc_GI3I_127_MONOMER, Hhal_1808, MetaCyc_GI3I_1854_MONOMER, Hhal_1192, Hhal_1194, Hhal_0125, MetaCyc_GI3I_128_MONOMER, MetaCyc_GI3I_1304_MONOMER, Hhal_0645, Hhal_1035, Hhal_1084, Hhal_0691, MetaCyc_GI3I_711_MONOMER, Hhal_1642, Hhal_1803, Hhal_1804, MetaCyc_GI3I_1683_MONOMER, MetaCyc_GI3I_1849_MONOMER, MetaCyc_GI3I_1850_MONOMER, Hhal_2154, MetaCyc_GI3I_1737_MONOMER, MetaCyc_GI3I_89_MONOMER

Subsystem: Glycine, serine and threonine metabolism